One subsystem of SRR9220123.asm1 (Gibbons-Lab/2021_microbiome_course_data), a genome-scale metabolic model of an organism or community that the file does not name: 17 reactions and 22 genes.
The model file names no subsystems; reactions are grouped by the subsystem or pathway that their identifiers have in BiGG, VMH, KEGG or MetaCyc, so a group may be only a fragment of its pathway.

- 2-Amino-4-hydroxy-6-(erythro-1,2,3-trihydroxypropyl)dihydropteridine triphosphate + 3 H2O -> Dihydroneopterin + 2 H+ + 3 Phosphate in the cytosol. Alkaline phosphatase  Dihydroneopterin (EC 3.1.3.1), encoded by k141_24_19 or k141_59_112.
- Folate + NADPH + H+ -> 7,8-Dihydrofolate + NADP+ in the cytosol. Folate reductase (EC 1.5.1.3), encoded by k141_167_115.
- Glycolaldehyde + H2O + NAD+ -> Glycolate + 2 H+ + NADH in the cytosol. Glycolaldehyde dehydrogenase (EC 1.2.1.21), encoded by k141_16_30 or k141_182_51 or k141_184_47 or k141_192_16 or k141_219_33 or k141_22_60 or k141_59_175.
- 2 Amino 4 hydroxy 6 hydroxymethyl 7 8 dihydropteridine + ATP -> 2 Amino 4 hydroxy 6 hydroxymethyl 7 8 dihydropteridine diphosphate + AMP + H+ in the cytosol. 2-amino-4-hydroxy-6-hydroxymethyldihydropteridine diphosphokinase, encoded by k141_110_106 or k141_167_205.
- 2 Amino 4 hydroxy 6 hydroxymethyl 7 8 dihydropteridine diphosphate + 4-Aminobenzoate -> Dihydropteroate + Diphosphate in the cytosol. Dihydropteroate synthase (EC 2.5.1.15), encoded by k141_110_106.
- 5-Formyltetrahydrofolate + H+ -> H2O + 5,10-Methenyltetrahydrofolate in the cytosol. Aminomethyltransferase (EC 2.1.2.10), encoded by k141_71_42 or k141_71_48.
- H2O + 5,10-Methenyltetrahydrofolate <-> 10-Formyltetrahydrofolate + H+ in the cytosol. Methenyltetrahydrofolate cyclohydrolase (EC 1.5.1.15, 3.5.4.9), encoded by k141_30_31.
- 10-Formyltetrahydrofolate + H2O -> Formate + H+ + 5,6,7,8-Tetrahydrofolate in the cytosol. Formyltetrahydrofolate deformylase (EC 3.5.1.10), encoded by k141_205_36.
- ATP + Formate + 5,6,7,8-Tetrahydrofolate -> 10-Formyltetrahydrofolate + ADP + Phosphate in the cytosol. Formate-tetrahydrofolate ligase (EC 6.3.4.3), encoded by k141_30_31.
- Glycine + NAD+ + 5,6,7,8-Tetrahydrofolate -> CO2 + 5,10-Methylenetetrahydrofolate + NADH + Ammonium in the cytosol. Glycine Cleavage System (EC 1.4.4.2, 1.8.1.4, 2.1.2.10), encoded by k141_71_41 or (k141_167_179 and k141_71_40 and k141_71_41 and k141_71_42).
- 5,10-Methylenetetrahydrofolate + NADP+ <-> 5,10-Methenyltetrahydrofolate + NADPH in the cytosol. Methylenetetrahydrofolate dehydrogenase (NADP) (EC 1.5.1.5), encoded by k141_30_31.
- H2O + 5,10-Methenyltetrahydrofolate -> 10-Formyltetrahydrofolate + H+ in the cytosol. Methenyltetrahydrofolate cyclohydrolase (EC 1.5.1.15, 3.5.4.9), encoded by k141_30_31.
- H2O + 5,10-Methenyltetrahydrofolate -> 5-Formyltetrahydrofolate + H+ in the cytosol. Tetrahydrofolate aminomethyltransferase (EC 2.1.2.10), encoded by k141_197_3.
- 5-Formyltetrahydrofolate + ATP -> ADP + 5,10-Methenyltetrahydrofolate + Phosphate in the cytosol. 5 formethyltetrahydrofolate cyclo ligase (EC 6.3.3.2), encoded by k141_71_48.
- 5,10-Methylenetetrahydrofolate + NAD+ -> 5,10-Methenyltetrahydrofolate + NADH in the cytosol. Methylenetetrahydrofolate dehydrogenase  NAD (EC 1.5.1.15), encoded by k141_30_31.
- 2 H+ + 5,10-Methylenetetrahydrofolate + NADH -> 5-Methyltetrahydrofolate + NAD+ in the cytosol. 5,10-methylenetetrahydrofolate reductase (NADH) (EC 1.5.1.20), encoded by k141_0_90.
- 2 H+ + 5,10-Methylenetetrahydrofolate + NADPH -> 5-Methyltetrahydrofolate + NADP+ in the cytosol. 5 10 methylenetetrahydrofolatereductase  NADPH (EC 1.5.1.20), encoded by k141_0_90 or k141_207_108.

Subsystem: Folate Metabolism